KBase model GCF_000341395.1: Valine, leucine and isoleucine biosynthesis
Organism: Desulfocapsa sulfexigens DSM 10523
9 reactions and 7 genes.
The model file names no subsystems; reactions are grouped by the subsystem or pathway that their identifiers have in BiGG, VMH, KEGG or MetaCyc, so a group may be only a fragment of its pathway.

1. (S)-2-Aceto-2-hydroxybutanoate:NADP+ oxidoreductase (isomerizing) (rxn03436_c0), EC 1.1.1.86, 5.4.99.3
   2-Aceto-2-hydroxybutanoate ⇌ (R)-3-Hydroxy-3-methyl-2-oxopentanoate  (cytosol)
   Genes: UWK_RS01005
   KEGG R05069

2. (R)-2,3-Dihydroxy-3-methylpentanoate:NADP+ oxidoreductase (isomerizing) (rxn03435_c0), EC 1.1.1.86
   NADP + 2,3-Dihydroxy-3-methylvalerate ⇌ NADPH + H+ + (R)-3-Hydroxy-3-methyl-2-oxopentanoate  (cytosol)
   Genes: UWK_RS01005
   KEGG R05068

3. L-Valine:pyruvate aminotransferase (rxn00904_c0), EC 2.6.1.66
   Pyruvate + L-Valine ⇌ L-Alanine + 3-Methyl-2-oxobutanoate  (cytosol)
   Genes: UWK_RS13240
   KEGG R01215

4. acetyl-CoA:3-methyl-2-oxobutanoate C-acetyltransferase (thioester-hydrolysing, carboxymethyl-forming) (rxn00902_c0), EC 2.3.3.13, 4.1.3.12
   H2O + Acetyl-CoA + 3-Methyl-2-oxobutanoate → CoA + H+ + 2-Isopropylmalate  (cytosol)
   Genes: UWK_RS12860
   KEGG R01213

5. 2-Isopropylmalate hydro-lyase (rxn02789_c0), EC 4.2.1.33
   2-Isopropylmalate ⇌ H2O + 2-Isopropylmaleate  (cytosol)
   Genes: UWK_RS14020 or UWK_RS14025 or (UWK_RS14025 and UWK_RS14020)
   KEGG R03968

6. 3-Isopropylmalate hydro-lyase (rxn02811_c0), EC 4.2.1.33
   3-Isopropylmalate ⇌ H2O + 2-Isopropylmaleate  (cytosol)
   Genes: UWK_RS14020 or UWK_RS14025 or (UWK_RS14025 and UWK_RS14020)
   KEGG R04001

7. 3-Isopropylmalate:NAD+ oxidoreductase (rxn03062_c0), EC 1.1.1.85
   NAD + 3-Isopropylmalate ⇌ NADH + H+ + 2-isopropyl-3-oxosuccinate  (cytosol)
   Genes: UWK_RS17550
   KEGG R04426

8. (R)-2,3-Dihydroxy-3-methylpentanoate hydro-lyase (rxn03437_c0), EC 4.2.1.9
   2,3-Dihydroxy-3-methylvalerate → H2O + 3MOP  (cytosol)
   Genes: UWK_RS02540
   KEGG R05070

9. (R)-2,3-Dihydroxy-3-methylbutanoate:NADP+ oxidoreductase (isomerizing) (rxn03068_c0), EC 1.1.1.86
   NADP + 2,3-Dihydroxy-isovalerate ⇌ NADPH + H+ + 2-Oxo-3-hydroxyisovalerate  (cytosol)
   Genes: UWK_RS01005
   KEGG R04440